output_orthofinder_from_IAI1 (PaulineGHG/aucomana): CMP-3-deoxy-D-manno-octulosonate biosynthesis
Organism: an organism or community that the file does not name
4 reactions and 5 genes.

reaction | equation | compartment | EC | gene rule | PMID
DARAB5PISOM-RXN: D-arabinose 5-phosphate isomerase | aldehydo-D-arabinose 5-phosphate <=> D-ribulose 5-phosphate | cytosol | - | EC042_3487 | -
KDO-8PSYNTH-RXN: 3-deoxy-D-manno-octulosonate 8-phosphate synthase | D-arabinofuranose 5-phosphate + phosphoenolpyruvate + H2O => 3-deoxy-D-manno-octulosonate 8-phosphate + phosphate | cytosol | - | (EC042_2017) or (EC042_1272) | -
KDO-8PPHOSPHAT-RXN: 3-deoxy-D-manno-octulosonate 8-phosphate phosphatase | 3-deoxy-D-manno-octulosonate 8-phosphate + H2O => 3-deoxy-α-D-manno-2-octulosonate + phosphate | cytosol | - | EC042_3488 | -
CPM-KDOSYNTH-RXN: 3-deoxy-manno-octulosonate cytidylyltransferase | CTP + 3-deoxy-α-D-manno-2-octulosonate => diphosphate + CMP-3-deoxy-β-D-manno-octulosonate | cytosol | - | EC042_1008 | -

Genes: EC042_1008, EC042_3487, EC042_3488, EC042_2017, EC042_1272